One subsystem of AGORA2 Streptococcus mutans ST6, a genome-scale metabolic model of Streptococcus mutans ST6, version 2.01: 3 reactions and 4 genes.

1. glucosyltransferase III (LPS core synthesis), EC 2.4.1.-
   glucosyl-galactosyl-glucosyl-inner core oligosaccharide lipid A + UDPglucose => glucosyl-glucosyl-galactosyl-glucosyl-inner core oligosaccharide lipid A + H+ + UDP  (cytosol)
   Genes: SMU85_RS01985

2. 3-deoxy-manno-octulosonate cytidylyltransferase, EC 2.7.7.38
   CTP + 3-Deoxy-D-manno-2-octulosonate => CMP-3-deoxy-D-manno-octulosonate + Diphosphate  (cytosol)
   Genes: SMU85_RS00920 or I6L88_RS00795 [WP_002263519.1]

3. dTDP-4-dehydrorhamnose reductase, reversible, EC 1.1.1.133
   dTDP-4-dehydro-6-deoxy-L-mannose(2-) + H+ + NADPH <=> dTDP-L-rhamnose + NADP+  (cytosol)
   Genes: SMU85_RS05085 or SMU85_RS05085

Genes: SMU85_RS01985, SMU85_RS00920, I6L88_RS00795, SMU85_RS05085

Subsystem: Lipopolysaccharide biosynthesis